flavin biosynthesis III (fungi) in an organism or community that the file does not name
Subsystem of BPE_RA10 (Devlin-Moyer/macaw), a genome-scale metabolic model of an organism or community that the file does not name. It holds 6 reactions and 5 genes.

1. 3,4 dihydroxy-2-butanone-4-phosphate synthase;3,4-dihydroxy-2-butanone-4-phosphate synthase;3,4-dihydroxy-2-butanone 4-phosphate synthase (DIOHBUTANONEPSYN-RXN), EC 4.1.99.12
   D-ribulose 5-phosphate -> 1-deoxy-L-glycero-tetrulose 4-phosphate + formate + H+  (system)
   Genes: BP0471 or BP3484

2. 6,7-dimethyl-8-ribityllumazine synthase (LUMAZINESYN-RXN), EC 2.5.1.78
   5-amino-6-(D-ribitylamino)uracil + 1-deoxy-L-glycero-tetrulose 4-phosphate -> 6,7-dimethyl-8-(1-D-ribityl)lumazine + H+ + phosphate + 2 H2O  (system)
   Genes: BP3485

3. riboflavine synthetase;riboflavin synthase;riboflaving synthase (RIBOFLAVIN-SYN-RXN), EC 2.5.1.9
   2 6,7-dimethyl-8-(1-D-ribityl)lumazine + H+ -> 5-amino-6-(D-ribitylamino)uracil + riboflavin  (system)
   Genes: BP2874

4. riboflavin kinase (RIBOFLAVINKIN-RXN), EC 2.7.1.26
   ATP + riboflavin -> ADP + FMN + H+  (system)
   Genes: BP1754

5. FAD synthetase;FMN adenylyltransferase (FADSYN-RXN), EC 2.7.7.2
   ATP + FMN + H+ -> FAD + diphosphate  (system)
   Genes: BP1754

6. GTP cyclohydrolase II (GTP-CYCLOHYDRO-II-RXN), EC 3.5.4.25
   GTP + 3 H2O -> 2,5-diamino-6-(5-phospho-D-ribosylamino)pyrimidin-4(3H)-one + formate + diphosphate + 2 H+  (system)
   Genes: BP3484